AGORA2 Pseudomonas aeruginosa PAO579: Phenylpropanoid biosynthesis
Organism: Pseudomonas aeruginosa PAO579
4 reactions and 2 genes.
Reactions are grouped by the subsystem they have in other AGORA2 strains.

1. Coniferyl aldehyde:NADP oxidoreductase (CALDHOR)
   Coniferaldehyde + H2O + NADP+ <-> Ferulate + 2 H+ + NADPH  (cytoplasm)
   Genes: A161_RS51390 or WP_003095001.1

2. Coniferyl aldehyde:NAD oxidoreductase (CALDOR)
   Coniferaldehyde + H2O + NAD+ <-> Ferulate + 2 H+ + NADH  (cytoplasm)
   Genes: WP_003095001.1 or A161_RS51390

3. sinapoyl aldehyde:NADP oxidoreductase (SALDOR)
   H2O + NADP+ + Sinapaldehyde <-> 2 H+ + NADPH + Sinapate  (cytoplasm)
   Genes: A161_RS51390 or WP_003095001.1

4. sinapoyl aldehyde:NAD oxidoreductase (SPLALDOR)
   H2O + NAD+ + Sinapaldehyde <-> 2 H+ + NADH + Sinapate  (cytoplasm)
   Genes: A161_RS51390 or WP_003095001.1